Arginine and proline metabolism - Salmonella enterica subsp. enterica serovar 4,[5],12:i:- 08-1736
KEGG pathway seen00330
Organism: Salmonella enterica subsp. enterica serovar 4,[5],12:i:- 08-1736 (Prokaryotes > Bacteria > Enterobacteria > Salmonella)
The steps and any description are KEGG's general ones. This genome's genes are matched to them by orthology.
Class: Metabolism > Amino acid metabolism

Arginine succinyltransferase pathway, arginine => glutamate (module M00879, complete in this genome):
Step 1: L-Arginine => N2-Succinyl-L-arginine. Succinyl-CoA + L-Arginine <=> CoA + N2-Succinyl-L-arginine (R00832, EC 2.3.1.109). Catalysed by arginine N-succinyltransferase: SE451236_12385.
Step 2: N2-Succinyl-L-arginine => N2-Succinyl-L-ornithine. N2-Succinyl-L-arginine + 2 H2O <=> N2-Succinyl-L-ornithine + CO2 + 2 Ammonia (R04189, EC 3.5.3.23). Catalysed by succinylarginine dihydrolase: SE451236_12395.
Step 3: N2-Succinyl-L-ornithine => N-Succinyl-L-glutamate 5-semialdehyde. N2-Succinyl-L-ornithine + 2-Oxoglutarate <=> N-Succinyl-L-glutamate 5-semialdehyde + L-Glutamate (R04217, EC 2.6.1.81). Catalysed by succinylornithine aminotransferase: SE451236_12380.
Step 4: N-Succinyl-L-glutamate 5-semialdehyde => N-Succinyl-L-glutamate. N-Succinyl-L-glutamate 5-semialdehyde + NAD+ + H2O <=> N-Succinyl-L-glutamate + NADH + H+ (R05049, EC 1.2.1.71). Catalysed by succinylglutamic semialdehyde dehydrogenase: astD (SE451236_12390).
Step 5: N-Succinyl-L-glutamate => L-Glutamate. N-Succinyl-L-glutamate + H2O <=> L-Glutamate + Succinate (R00411, EC 3.5.1.96). Catalysed by succinylglutamate desuccinylase: SE451236_12400.

Polyamine biosynthesis, arginine => agmatine => putrescine => spermidine (module M00133, complete in this genome):
Step 1: L-Arginine => Agmatine. L-Arginine <=> Agmatine + CO2 (R00566, EC 4.1.1.19). Catalysed by arginine decarboxylase: SE451236_04525; arginine decarboxylase: SE451236_21550.
Step 2: Agmatine => Putrescine. Agmatine + H2O <=> Putrescine + Urea (R01157, EC 3.5.3.11). Catalysed by agmatinase: SE451236_21505.
Step 3: New starting compound: S-Adenosyl-L-methionine => S-Adenosylmethioninamine. S-Adenosyl-L-methionine + H+ <=> S-Adenosylmethioninamine + CO2 (R00178, EC 4.1.1.50). Catalysed by S-adenosylmethionine decarboxylase: SE451236_06845.
Step 4: S-Adenosylmethioninamine + Putrescine => Spermidine. S-Adenosylmethioninamine + Putrescine <=> 5'-Methylthioadenosine + Spermidine (R01920, EC 2.5.1.16). Catalysed by spermidine synthase: SE451236_06850.

Proline biosynthesis, glutamate => proline (module M00015, complete in this genome):
Step 1: L-Glutamate => L-Glutamyl 5-phosphate. ATP + L-Glutamate <=> ADP + L-Glutamyl 5-phosphate (R00239, EC 2.7.2.11). Catalysed by glutamate 5-kinase: SE451236_07635.
Step 2: L-Glutamyl 5-phosphate => L-Glutamate 5-semialdehyde. L-Glutamate 5-semialdehyde + Orthophosphate + NADP+ <=> L-Glutamyl 5-phosphate + NADPH + H+ (R03313, EC 1.2.1.41). Catalysed by glutamate-5-semialdehyde dehydrogenase: SE451236_07640.
Step 3: L-Glutamate 5-semialdehyde <=> (S)-1-Pyrroline-5-carboxylate. L-Glutamate 5-semialdehyde <=> (S)-1-Pyrroline-5-carboxylate + H2O (R03314). Non-enzymatic.
Step 4: (S)-1-Pyrroline-5-carboxylate <=> L-Proline. L-Proline + NADP+ <=> (S)-1-Pyrroline-5-carboxylate + NADPH + H+ (R01251, EC 1.5.1.2). Catalysed by pyrroline-5-carboxylate reductase: SE451236_07945.

Proline degradation, proline => glutamate (module M00970, complete in this genome):
Step 1: L-Proline => (S)-1-Pyrroline-5-carboxylate. L-Proline + Quinone <=> (S)-1-Pyrroline-5-carboxylate + Hydroquinone (R01253, EC 1.5.5.2). Catalysed by RHH-type transcriptional regulator, proline utilization regulon repressor / proline dehydrogenase / delta 1-pyrroline-5-carboxylate dehydrogenase: putA (SE451236_11460).
Step 2: (S)-1-Pyrroline-5-carboxylate <=> L-Glutamate 5-semialdehyde. L-Glutamate 5-semialdehyde <=> (S)-1-Pyrroline-5-carboxylate + H2O (R03314). Non-enzymatic.
Step 3: L-Glutamate 5-semialdehyde => L-Glutamate. L-Glutamate 5-semialdehyde + NADP+ + H2O <=> L-Glutamate + NADPH + H+ (R13148, EC 1.2.1.88). Catalysed by RHH-type transcriptional regulator, proline utilization regulon repressor / proline dehydrogenase / delta 1-pyrroline-5-carboxylate dehydrogenase: putA.

Further reactions:
- gamma-L-Glutamylputrescine => gamma-Glutamyl-gamma-aminobutyraldehyde. gamma-L-Glutamylputrescine + H2O + Oxygen <=> gamma-Glutamyl-gamma-aminobutyraldehyde + Ammonia + Hydrogen peroxide (R07415, EC 1.4.3.-). Catalysed by gamma-glutamylputrescine oxidase: SE451236_21755.
- (S)-1-Pyrroline-5-carboxylate <=> L-Proline. L-Proline + NAD+ <=> (S)-1-Pyrroline-5-carboxylate + NADH + H+ (R01248, EC 1.5.1.2). Catalysed by pyrroline-5-carboxylate reductase: SE451236_07945.
- L-Ornithine => Putrescine. L-Ornithine <=> Putrescine + CO2 (R00670, EC 4.1.1.17). Catalysed by ornithine decarboxylase: SE451236_09530, SE451236_21680.
- 4-Aminobutyraldehyde => 4-Aminobutanoate. 4-Aminobutyraldehyde + NAD+ + H2O <=> 4-Aminobutanoate + NADH + H+ (R02549, EC 1.2.1.19). Catalysed by aminobutyraldehyde dehydrogenase: SE451236_13900.
- Putrescine => N-Acetylputrescine. Acetyl-CoA + Putrescine <=> CoA + N-Acetylputrescine (R01154, EC 2.3.1.57). Catalysed by diamine N-acetyltransferase: SE451236_13385.
- Putrescine => 4-Aminobutyraldehyde. Putrescine + 2-Oxoglutarate <=> 4-Aminobutyraldehyde + L-Glutamate (R01155, EC 2.6.1.82). Catalysed by putrescine aminotransferase: SE451236_22220.
- Creatinine => N-Methylhydantoin. Creatinine + H2O <=> N-Methylhydantoin + Ammonia (R02922, EC 3.5.4.21). Catalysed by cytosine/creatinine deaminase: SE451236_22785.
- L-Glutamate 5-semialdehyde => L-Glutamate. L-Glutamate 5-semialdehyde + NAD+ + H2O <=> L-Glutamate + NADH + H+ (R00245, EC 1.2.1.88). Catalysed by RHH-type transcriptional regulator, proline utilization regulon repressor / proline dehydrogenase / delta 1-pyrroline-5-carboxylate dehydrogenase: putA.
- (S)-1-Pyrroline-5-carboxylate => L-Glutamate. (S)-1-Pyrroline-5-carboxylate + NAD+ + 2 H2O <=> L-Glutamate + NADH + H+ (R00707, EC 1.2.1.88). Catalysed by RHH-type transcriptional regulator, proline utilization regulon repressor / proline dehydrogenase / delta 1-pyrroline-5-carboxylate dehydrogenase: putA.
- L-1-Pyrroline-3-hydroxy-5-carboxylate => Hydroxyproline. Hydroxyproline + NAD+ <=> L-1-Pyrroline-3-hydroxy-5-carboxylate + NADH + H+ (R03291, EC 1.5.1.2). Catalysed by pyrroline-5-carboxylate reductase: SE451236_07945.
- L-1-Pyrroline-3-hydroxy-5-carboxylate => Hydroxyproline. Hydroxyproline + NADP+ <=> L-1-Pyrroline-3-hydroxy-5-carboxylate + NADPH + H+ (R03293, EC 1.5.1.2). Catalysed by pyrroline-5-carboxylate reductase: SE451236_07945.
- L-4-Hydroxyglutamate semialdehyde => L-erythro-4-Hydroxyglutamate. L-erythro-4-Hydroxyglutamate + NADH + H+ <=> L-4-Hydroxyglutamate semialdehyde + NAD+ + H2O (R05051, EC 1.2.1.88). Catalysed by RHH-type transcriptional regulator, proline utilization regulon repressor / proline dehydrogenase / delta 1-pyrroline-5-carboxylate dehydrogenase: putA.
- L-erythro-4-Hydroxyglutamate => (4R)-4-Hydroxy-2-oxoglutarate. L-erythro-4-Hydroxyglutamate + 2-Oxoglutarate <=> (4R)-4-Hydroxy-2-oxoglutarate + L-Glutamate (R05052, EC 2.6.1.1). Catalysed by aspartate aminotransferase: SE451236_10825.
- L-1-Pyrroline-3-hydroxy-5-carboxylate => L-erythro-4-Hydroxyglutamate. L-1-Pyrroline-3-hydroxy-5-carboxylate + NAD+ + 2 H2O <=> L-erythro-4-Hydroxyglutamate + NADH + H+ (R04444, EC 1.2.1.88). Catalysed by RHH-type transcriptional regulator, proline utilization regulon repressor / proline dehydrogenase / delta 1-pyrroline-5-carboxylate dehydrogenase: putA.
- L-1-Pyrroline-3-hydroxy-5-carboxylate => L-erythro-4-Hydroxyglutamate. L-1-Pyrroline-3-hydroxy-5-carboxylate + NADP+ + 2 H2O <=> L-erythro-4-Hydroxyglutamate + NADPH + H+ (R04445, EC 1.2.1.88). Catalysed by RHH-type transcriptional regulator, proline utilization regulon repressor / proline dehydrogenase / delta 1-pyrroline-5-carboxylate dehydrogenase: putA.
- Peptide => L-Proline. Peptide + H2O <=> L-Proline + Peptide (R00135, EC 3.4.11.5). Catalysed by proline iminopeptidase: SE451236_12765.

Modules complete in this genome:
- Polyamine biosynthesis, arginine => agmatine => putrescine => spermidine (M00133)
- Proline biosynthesis, glutamate => proline (M00015)
- Arginine succinyltransferase pathway, arginine => glutamate (M00879)
- Proline degradation, proline => glutamate (M00970)
